A KEGG organism pathway
Organism: Prochlorococcus marinus subsp. marinus CCMP1375 (Prokaryotes > Bacteria > Cyanobacteriota > Prochlorococcus)
Projected from a reference pathway through KEGG orthologs, so not all of it need apply to this organism.

## Genes
- htpG (Pro_0934): HSP90 family molecular chaperone [K04079]
- Pro_t05: tRNA-Met [K14230]
- Pro_t21: tRNA-Met [K14230]
- Pro_t23: tRNA-Met [K14230]
- dnaK (Pro_0938): Molecular chaperone, DnaK [K04043]
- dnaK (Pro_1871): Molecular chaperone, DnaK [K04043]
- groL (Pro_0448): Chaperonin GroEL, HSP60 family [K04077; EC 5.6.1.7]
- groL (Pro_1589): Chaperonin GroEL [K04077; EC 5.6.1.7]

The pathway described above: Integrated stress response (ISR) signaling pathway - Prochlorococcus marinus subsp. marinus CCMP1375
KEGG pathway pma04156
Class: Cellular Processes > Cell growth and death
